One subsystem of SRR9220463.asm1 (Gibbons-Lab/2021_microbiome_course_data), a genome-scale metabolic model of an organism or community that the file does not name: 221 reactions and 251 genes (part 2 of 2).
The model file names no subsystems; reactions are grouped by the subsystem or pathway that their identifiers have in BiGG, VMH, KEGG or MetaCyc, so a group may be only a fragment of its pathway.

- H+ [extracellular space] + L-Leucine [extracellular space] => H+ [cytosol] + L-Leucine [cytosol]. L leucine reversible transport via proton symport, encoded by k141_32_113.
- H+ [extracellular space] + Lipoate [extracellular space] => H+ [cytosol] + Lipoate [cytosol]. Lipoate transport via proton symport, encoded by k141_159_147.
- ATP [cytosol] + H2O [cytosol] + Laminaribiose [extracellular space] => ADP [cytosol] + H+ [cytosol] + Laminaribiose [cytosol] + Phosphate [cytosol]. Laminoribiose transport via ABC-transporter, encoded by (k141_23_16 and k141_42_42) or (k141_215_27 and k141_215_28 and k141_215_29).
- ATP [cytosol] + H2O [cytosol] + Lysine-glutamine-glycine tripeptide [extracellular space] => ADP [cytosol] + H+ [cytosol] + Lysine-glutamine-glycine tripeptide [cytosol] + Phosphate [cytosol]. Tripeptide transport, encoded by k141_258_24.
- H+ [extracellular space] + L-Lysine [cytosol] => H+ [cytosol] + L-Lysine [extracellular space]. L lysine transport out via proton antiport reversible, encoded by k141_254_61 or k141_94_25.
- ATP [cytosol] + H2O [cytosol] + Maltoheptaose [extracellular space] => ADP [cytosol] + H+ [cytosol] + Maltoheptaose [cytosol] + Phosphate [cytosol]. MALTHPabc, encoded by k141_215_27 and k141_75_104.
- ATP [cytosol] + H2O [cytosol] + Maltohexaose [extracellular space] => ADP [cytosol] + H+ [cytosol] + Maltohexaose [cytosol] + Phosphate [cytosol]. Maltohexaose transport via ABC system, encoded by k141_215_27 and k141_215_28 and k141_75_104.
- ATP [cytosol] + H2O [cytosol] + Maltotriose [extracellular space] => ADP [cytosol] + H+ [cytosol] + Maltotriose [cytosol] + Phosphate [cytosol]. Maltotriose transport via ABC system (EC 3.6.3), encoded by (k141_215_27 and k141_215_29) or (k141_215_27 and k141_215_28 and k141_215_29) or (k141_215_27 and k141_215_28 and k141_75_104).
- ATP [cytosol] + H2O [cytosol] + Maltose [extracellular space] => ADP [cytosol] + H+ [cytosol] + Maltose [cytosol] + Phosphate [cytosol]. Maltose transport via ABC system (EC 3.6.3.19), encoded by k141_215_27 or k141_75_103 or k141_75_104 or (k141_215_27 and k141_215_28) or (k141_215_27 and k141_215_29) or (k141_215_27 and k141_75_104) or (k141_215_28 and k141_75_103) or (k141_215_27 and k141_215_28 and k141_215_29) or (k141_215_27 and k141_75_102 and k141_75_104).
- Maltose [extracellular space] + Phosphoenolpyruvate [cytosol] => Maltose 6'-phosphate [cytosol] + Pyruvate [cytosol]. Maltose transport via PEP:Pyr PTS, encoded by (k141_159_49 and k141_186_83) or (k141_167_19 and k141_186_83) or (k141_186_82 and k141_258_10).
- H+ [extracellular space] + L-Malate [extracellular space] => H+ [cytosol] + L-Malate [cytosol]. L malate reversible transport via proton symport, encoded by k141_211_121 or k141_215_129 or k141_30_8 or k141_61_36.
- L-Malate [extracellular space] + Sodium [extracellular space] => L-Malate [cytosol] + Sodium [cytosol]. Namalate symporter, encoded by k141_211_121.
- L-Malate [extracellular space] + Sodium [extracellular space] => L-Malate [periplasm] + Sodium [periplasm]. Na+/malate symporter, encoded by k141_61_36.
- D-Mannose [extracellular space] + Phosphoenolpyruvate [cytosol] => D-Mannose 6-phosphate [cytosol] + Pyruvate [cytosol]. D-mannose transport via PEP:Pyr PTS, encoded by k141_148_121 or (k141_130_119 and k141_130_120) or (k141_148_119 and k141_258_207) or (k141_186_83 and k141_240_84) or (k141_186_83 and k141_258_205) or (k141_186_83 and k141_258_206) or (k141_186_83 and k141_258_207) or (k141_130_119 and k141_130_120 and k141_148_187) or (k141_148_118 and k141_215_15 and k141_258_207) or (k141_148_119 and k141_215_14 and k141_258_207) or (k141_159_49 and k141_186_83 and k141_240_84) or (k141_148_119 and k141_215_14 and k141_258_205 and k141_258_207).
- ATP [cytosol] + H2O [cytosol] + Melibiose [extracellular space] => ADP [cytosol] + H+ [cytosol] + Melibiose [cytosol] + Phosphate [cytosol]. Melibiose transport via ABC system (import), encoded by k141_215_27 and k141_215_28 and k141_215_29.
- ATP [cytosol] + H2O [cytosol] + D-Methionine [extracellular space] => ADP [cytosol] + H+ [cytosol] + D-Methionine [cytosol] + Phosphate [cytosol]. D-methionine transport via ABC system, encoded by (k141_159_361 and k141_159_362) or (k141_159_360 and k141_159_361 and k141_159_362) or (k141_159_361 and k141_159_362 and k141_37_5) or (k141_186_168 and k141_240_51 and k141_258_301).
- ATP [cytosol] + H2O [cytosol] + L-Methionine Sulfoxide [extracellular space] => ADP [cytosol] + H+ [cytosol] + L-Methionine Sulfoxide [cytosol] + Phosphate [cytosol]. L-Methionine S-oxide transport via ABC system, encoded by k141_159_361 or (k141_159_360 and k141_159_361).
- ATP [cytosol] + H2O [cytosol] + L-methionine-R-sulfoxide [extracellular space] => ADP [cytosol] + H+ [cytosol] + L-methionine-R-sulfoxide [cytosol] + Phosphate [cytosol]. L-Methionine R-oxide transport via ABC system, encoded by k141_159_361 or (k141_159_360 and k141_159_361).
- ATP [cytosol] + H2O [cytosol] + L methionine R oxide [extracellular space] => ADP [cytosol] + H+ [cytosol] + L methionine R oxide [cytosol] + Phosphate [cytosol]. L methionine R oxide transport via ABC system, encoded by (k141_159_360 and k141_159_361 and k141_159_362) or (k141_186_168 and k141_240_51 and k141_258_301).
- ATP [cytosol] + H2O [cytosol] + L Methionine S oxide [extracellular space] => ADP [cytosol] + H+ [cytosol] + L Methionine S oxide [cytosol] + Phosphate [cytosol]. L methionine S oxide transport via ABC system, encoded by (k141_159_360 and k141_159_361 and k141_159_362) or (k141_186_168 and k141_240_51 and k141_258_301).
- ATP [cytosol] + H2O [cytosol] + L-Methionine [extracellular space] => ADP [cytosol] + H+ [cytosol] + L-Methionine [cytosol] + Phosphate [cytosol]. L-methionine transport via ABC system, encoded by k141_141_118 or k141_159_361 or k141_258_300 or k141_258_301 or k141_262_5 or (k141_159_360 and k141_159_361) or (k141_159_361 and k141_159_362) or (k141_159_360 and k141_159_361 and k141_159_362) or (k141_159_361 and k141_159_362 and k141_37_5) or (k141_186_168 and k141_240_51 and k141_258_301).
- D-Mannitol [extracellular space] + Phosphoenolpyruvate [cytosol] => D-Mannitol 1-phosphate [cytosol] + Pyruvate [cytosol]. Mannitol transport via PEP:Pyr PTS, encoded by (k141_186_83 and k141_209_51) or (k141_209_51 and k141_240_82) or (k141_186_83 and k141_209_51 and k141_240_82).
- ATP [cytosol] + H2O [cytosol] + Methanesulfonate [extracellular space] => ADP [cytosol] + H+ [cytosol] + Methanesulfonate [cytosol] + Phosphate [cytosol]. Methanesulfonate transport via ABC system, encoded by k141_141_126 and k141_32_144.
- 4 H+ [cytosol] + Sodium [cytosol] + NADH [cytosol] + Ubiquinone-8 [cytosol] => 3 H+ [periplasm] + Sodium [periplasm] + NAD+ [cytosol] + Ubiquinol-8 [cytosol]. NADH: quinone oxidoreductas, NQR-type, encoded by k141_258_21.
- 2 H+ [extracellular space] + Sodium [cytosol] => 2 H+ [cytosol] + Sodium [extracellular space]. Sodium proton antiporter (H:NA is 2), encoded by k141_186_198 or k141_75_201.
- H+ [extracellular space] + Nitrate [extracellular space] => H+ [cytosol] + Nitrate [cytosol]. Nitrate transport in via proton symport, encoded by k141_186_16 or k141_65_11.
- H+ [periplasm] + Octadecanoate (n-C18:0) [periplasm] => H+ [cytosol] + Octadecanoate (n-C18:0) [cytosol]. Octadecanoate transport via proton symport, encoded by k141_186_130.
- H+ [periplasm] + Octadecenoate (n-C18:1) [periplasm] => H+ [cytosol] + Octadecenoate (n-C18:1) [cytosol]. Octadecenoate transport via proton symport, encoded by k141_186_130.
- H+ [extracellular space] + L-Phenylalanine [extracellular space] => H+ [cytosol] + L-Phenylalanine [cytosol]. L phenylalanine reversible transport via proton symport, encoded by k141_154_62 or k141_159_275.
- ATP [cytosol] + H2O [cytosol] + Phosphate [extracellular space] => ADP [cytosol] + H+ [cytosol] + 2 Phosphate [cytosol]. Phosphate transport via ABC system (EC 3.6.3.27), encoded by k141_167_56 or k141_167_57 or k141_167_58 or k141_185_59 or (k141_167_56 and k141_167_57) or (k141_167_56 and k141_167_58) or (k141_167_56 and k141_262_6) or (k141_167_56 and k141_167_57 and k141_167_58).
- ATP [cytosol] + H2O [cytosol] + Diphosphate [extracellular space] => ADP [cytosol] + H+ [cytosol] + Phosphate [cytosol] + Diphosphate [cytosol]. Diphosphate transport in via ABC system, encoded by k141_167_56.
- H+ [extracellular space] + Diphosphate [extracellular space] => H+ [cytosol] + Diphosphate [cytosol]. Diphosphate transporter,, encoded by k141_185_59.
- ATP [cytosol] + H2O [cytosol] + Proline-histidine-glutamine tripeptide [extracellular space] => ADP [cytosol] + H+ [cytosol] + Phosphate [cytosol] + Proline-histidine-glutamine tripeptide [cytosol]. Tripeptide Opp3 transport, encoded by k141_23_13 and k141_23_14 and k141_23_15 and k141_23_16 and k141_262_28.
- ATP [cytosol] + H2O [cytosol] + L-Proline [extracellular space] => ADP [cytosol] + H+ [cytosol] + Phosphate [cytosol] + L-Proline [cytosol]. L-proline transport via ABC system, encoded by k141_141_118 or k141_240_121 or k141_258_300 or k141_258_301 or k141_262_5 or k141_32_16 or (k141_240_121 and k141_240_122) or (k141_254_318 and k141_254_319).
- ATP [cytosol] + H2O [cytosol] + Putrescine [extracellular space] => ADP [cytosol] + H+ [cytosol] + Phosphate [cytosol] + Putrescine [cytosol]. Putrescine transport via ABC system (EC 3.6.3.31), encoded by k141_262_56 or k141_42_129 or k141_46_3 or (k141_46_3 and k141_76_28 and k141_76_29) or (k141_262_55 and k141_46_2 and k141_46_3 and k141_76_29) or (k141_262_56 and k141_262_57 and k141_262_58 and k141_76_28) or (k141_262_57 and k141_46_3 and k141_76_28 and k141_76_29).
- Agmatine [periplasm] + Putrescine [cytosol] <=> Agmatine [cytosol] + Putrescine [periplasm]. Agmatine/putrescine antiporter (periplasm), encoded by k141_216_8.
- H+ [extracellular space] + Riboflavin C17H20N4O6 [extracellular space] => H+ [cytosol] + Riboflavin C17H20N4O6 [cytosol]. Riboflavin transport in via proton symport, encoded by k141_254_52.
- ATP [cytosol] + H2O [cytosol] + L-Rhamnose [extracellular space] => ADP [cytosol] + H+ [cytosol] + Phosphate [cytosol] + L-Rhamnose [cytosol]. L-rhamnose transport (ATP-dependent), encoded by k141_23_14 and k141_30_24 and k141_30_25.
- Phosphoenolpyruvate [cytosol] + Salicin [extracellular space] => Pyruvate [cytosol] + Salicin 6-phosphate [cytosol]. Salicin transport via PEP:Pyr PTS, encoded by k141_186_83 or (k141_186_83 and k141_254_285).
- ATP [cytosol] + H2O [cytosol] + Serine-glutamine-glycine tripeptide [extracellular space] => ADP [cytosol] + H+ [cytosol] + Phosphate [cytosol] + Serine-glutamine-glycine tripeptide [cytosol]. Tripeptide transport, encoded by k141_258_24 or (k141_23_13 and k141_23_14 and k141_23_15 and k141_23_16 and k141_262_28).
- ATP [cytosol] + H2O [cytosol] + L-Serine [periplasm] => ADP [cytosol] + H+ [cytosol] + Phosphate [cytosol] + L-Serine [cytosol]. L-serine transport via ABC system (periplasm), encoded by k141_158_45 and k141_75_100 and k141_75_98 and k141_75_99.
- H+ [extracellular space] + L-Serine [extracellular space] => H+ [cytosol] + L-Serine [cytosol]. L serine reversible transport via proton symport, encoded by k141_154_62 or k141_240_95 or k141_254_202 or k141_94_51.
- H+ [extracellular space] + Shikimate [extracellular space] => H+ [cytosol] + Shikimate [cytosol]. SKMt2, encoded by k141_236_4.
- ATP [cytosol] + H2O [cytosol] + Iron bound extracellular staphyloferrin A [extracellular space] => ADP [cytosol] + Fe2+ [cytosol] + H+ [cytosol] + Phosphate [cytosol] + Staphyloferrin A [cytosol]. Siderophore Mediated Iron Acquisition: Staphyloferrin B transport via ABC, encoded by k141_211_145 and k141_39_10 and k141_39_11 and k141_39_12.
- ATP [cytosol] + H2O [cytosol] + Staphyloferrin A [cytosol] => ADP [cytosol] + H+ [cytosol] + Phosphate [cytosol] + Staphyloferrin A [extracellular space]. Siderophore Mediated Iron Acquisition: Staphyloferrin A export, encoded by k141_211_143 and k141_211_144 and k141_211_145.
- H+ [extracellular space] + Sulfate [extracellular space] => H+ [cytosol] + Sulfate [cytosol]. Sulfate transport in via proton symport, encoded by k141_65_31.
- ATP [cytosol] + H2O [cytosol] + Spermidine [extracellular space] => ADP [cytosol] + H+ [cytosol] + Phosphate [cytosol] + Spermidine [cytosol]. Spermidine transport via ABC system (EC 3.6.3.31), encoded by k141_46_3 or k141_76_29 or (k141_46_3 and k141_76_28 and k141_76_29) or (k141_262_55 and k141_46_2 and k141_46_3 and k141_76_29) or (k141_262_56 and k141_262_57 and k141_262_58 and k141_76_28) or (k141_262_57 and k141_46_3 and k141_76_28 and k141_76_29).
- ATP [cytosol] + H2O [cytosol] + Sucrose [periplasm] => ADP [cytosol] + H+ [cytosol] + Phosphate [cytosol] + Sucrose [cytosol]. Sucrose ABC transporter (periplasm), encoded by k141_215_28 and k141_215_30.
- Phosphoenolpyruvate [cytosol] + Sucrose [extracellular space] => Pyruvate [cytosol] + Sucrose 6-phosphate [cytosol]. Sucrose transport via PEP:Pyr PTS, encoded by k141_154_33 or k141_186_83 or (k141_154_33 and k141_186_83) or (k141_186_71 and k141_186_83).
- ATP [cytosol] + H2O [cytosol] + Sulfoacetate [extracellular space] => ADP [cytosol] + H+ [cytosol] + Phosphate [cytosol] + Sulfoacetate [cytosol]. Sulfoacetate transport via ABC system, encoded by k141_141_126 and k141_32_144.
- ATP [cytosol] + H2O [cytosol] + Sulfate [extracellular space] => ADP [cytosol] + H+ [cytosol] + Phosphate [cytosol] + Sulfate [cytosol]. Sulfate transport via ABC system (EC 3.6.3.25), encoded by k141_186_78 or (k141_159_232 and k141_186_77) or (k141_159_232 and k141_61_42) or (k141_186_77 and k141_61_41) or (k141_61_41 and k141_61_42) or (k141_130_84 and k141_186_76 and k141_186_77 and k141_186_78).
- Sulfur [extracellular space] <=> Sulfur [cytosol]. Sulfur diffusion, spontaneous (no gene).
- Succinate [cytosol] + L-tartrate [extracellular space] <=> Succinate [extracellular space] + L-tartrate [cytosol]. Tartrate/succinate antiporter, encoded by k141_159_108.
- ATP [cytosol] + H2O [cytosol] + Taurine [extracellular space] => ADP [cytosol] + H+ [cytosol] + Phosphate [cytosol] + Taurine [cytosol]. Taurine transport via ABC system (EC 3.6.3.36), encoded by k141_32_143 or k141_32_144 or k141_32_145 or (k141_141_126 and k141_32_144) or (k141_141_124 and k141_141_126 and k141_141_127).
- H+ [extracellular space] + Thymidine [extracellular space] => H+ [cytosol] + Thymidine [cytosol]. Thymidine transport in via proton symport, encoded by k141_186_97 or k141_240_87 or k141_240_90.
- ATP [cytosol] + H2O [cytosol] + Thiamin [extracellular space] => ADP [cytosol] + H+ [cytosol] + Phosphate [cytosol] + Thiamin [cytosol]. Thiamine transport via ABC system, encoded by k141_262_16.
- H+ [extracellular space] + L-Threonine [extracellular space] => H+ [cytosol] + L-Threonine [cytosol]. L threonine reversible transport via proton symport, encoded by k141_154_62.
- ATP [cytosol] + H2O [cytosol] + Trehalose [extracellular space] => ADP [cytosol] + H+ [cytosol] + Phosphate [cytosol] + Trehalose [cytosol]. Trehalose  transport via ABC system, encoded by (k141_215_27 and k141_215_29) or (k141_215_27 and k141_75_104).
- Phosphoenolpyruvate [cytosol] + Trehalose [extracellular space] => Pyruvate [cytosol] + Alpha,alpha'-Trehalose 6-phosphate [cytosol]. Trehalose transport via PEP:Pyr PTS (EC 2.7.1.69), encoded by (k141_154_33 and k141_186_83) or (k141_186_83 and k141_254_285) or (k141_258_10 and k141_76_6).
- H+ [extracellular space] + L-Tryptophan [extracellular space] => H+ [cytosol] + L-Tryptophan [cytosol]. L tryptophan reversible transport via proton symport, encoded by k141_154_62 or k141_159_275.
- H+ [extracellular space] + Thiosulfate [extracellular space] => H+ [cytosol] + Thiosulfate [cytosol]. Thiosulfate permease, encoded by k141_212_17.
- ATP [cytosol] + H2O [cytosol] + Thiosulfate [extracellular space] => ADP [cytosol] + H+ [cytosol] + Phosphate [cytosol] + Thiosulfate [cytosol]. Thiosulfate transport via ABC system (EC 3.6.3.25), encoded by (k141_159_232 and k141_186_77) or (k141_159_232 and k141_61_42) or (k141_186_77 and k141_61_41) or (k141_61_41 and k141_61_42) or (k141_130_84 and k141_186_76 and k141_186_77 and k141_186_78).
- H+ [periplasm] + Tetradecanoate (n-C14:0) [periplasm] => H+ [cytosol] + Tetradecanoate (n-C14:0) [cytosol]. Tetradecanoate transport via proton symport, encoded by k141_186_129.
- H+ [extracellular space] + Tetracycline [cytosol] => H+ [cytosol] + Tetracycline [extracellular space]. Tetracyline/H+ Antiport, encoded by k141_141_33.
- H+ [extracellular space] + L-Tyrosine [extracellular space] => H+ [cytosol] + L-Tyrosine [cytosol]. L tyrosine reversible transport via proton symport, encoded by k141_154_62 or k141_159_275.
- H+ [extracellular space] + Urate [extracellular space] => H+ [cytosol] + Urate [cytosol]. Urate permease, encoded by k141_254_98.
- H+ [extracellular space] + Uracil [extracellular space] => H+ [cytosol] + Uracil [cytosol]. Uracil transport in via proton symport, encoded by k141_141_70 or k141_186_11 or k141_254_98 or k141_32_2.
- ATP [cytosol] + H2O [cytosol] + L-Valine [extracellular space] => ADP [cytosol] + H+ [cytosol] + Phosphate [cytosol] + L-Valine [cytosol]. L-valine transport via ABC system, encoded by k141_141_118 or k141_258_300 or k141_258_301 or k141_262_5 or (k141_75_100 and k141_75_97 and k141_75_98 and k141_75_99).
- H+ [extracellular space] + L-Valine [extracellular space] => H+ [cytosol] + L-Valine [cytosol]. L valine reversible transport via proton symport, encoded by k141_32_113.
- H+ [extracellular space] + Xanthine [extracellular space] => H+ [cytosol] + Xanthine [cytosol]. Xanthine transport in via proton symport, encoded by k141_162_3 or k141_254_103 or k141_254_98.
- ATP [cytosol] + H2O [cytosol] + Xylotriose [extracellular space] => ADP [cytosol] + H+ [cytosol] + Phosphate [cytosol] + Xylotriose [cytosol]. Xylotriose ABC transport, encoded by k141_42_42.
- ATP [cytosol] + H2O [cytosol] + Xylan (4 backbone units, 1 glcur side chain) [extracellular space] => ADP [cytosol] + H+ [cytosol] + Phosphate [cytosol] + Xylan (4 backbone units, 1 glcur side chain) [cytosol]. Oligo-xylan ABC transport, encoded by k141_42_42 or (k141_23_13 and k141_23_14 and k141_240_72 and k141_30_24 and k141_42_43).
- ATP [cytosol] + H2O [cytosol] + Xylobiose [extracellular space] => ADP [cytosol] + H+ [cytosol] + Phosphate [cytosol] + Xylobiose [cytosol]. Xylobiose ABC transport, encoded by k141_42_42.
- ATP [cytosol] + H2O [cytosol] + D-Xylose [extracellular space] => ADP [cytosol] + H+ [cytosol] + Phosphate [cytosol] + D-Xylose [cytosol]. D-xylose transport via ABC system, encoded by k141_42_42 or (k141_167_84 and k141_167_85) or (k141_23_13 and k141_23_14 and k141_240_72 and k141_30_24 and k141_42_43).
- H+ [extracellular space] + D-Xylose [extracellular space] => H+ [cytosol] + D-Xylose [cytosol]. D-xylose transport in via proton symport, encoded by k141_254_159 or k141_254_35.
- Folate [extracellular space] => Folate [cytosol]. Facilitated diffusion, encoded by k141_254_52.
- R Acetoin [extracellular space] + ATP [cytosol] + H2O [cytosol] => R Acetoin [cytosol] + ADP [cytosol] + H+ [cytosol] + Phosphate [cytosol]. Acetoin transport via ABC system, encoded by k141_76_22 or (k141_61_12 and k141_76_22).
- R Acetoin [cytosol] + ATP [cytosol] + H2O [cytosol] => R Acetoin [extracellular space] + ADP [cytosol] + H+ [cytosol] + Phosphate [cytosol]. Acetoin efflux  via ABC system, encoded by k141_61_12 and k141_76_22.
- L-Arginine [extracellular space] + L Ornithine [cytosol] <=> L-Arginine [cytosol] + L Ornithine [extracellular space]. Arginineornithine antiporter, encoded by k141_18_7.
- H+ [extracellular space] + L Ornithine [extracellular space] => H+ [cytosol] + L Ornithine [cytosol]. Ornithine transport in via proton symport, encoded by k141_18_7.
- Cadmium [cytosol] + H+ [extracellular space] + Potassium [extracellular space] => Cadmium [extracellular space] + H+ [cytosol] + Potassium [cytosol]. Cadminum transport out via antiport, encoded by k141_61_54.
- Potassium [extracellular space] <=> Potassium [cytosol]. Potassium transport via uniport (facilitated diffusion), encoded by k141_23_9.
- Potassium [cytosol] + Sodium [extracellular space] => Potassium [extracellular space] + Sodium [cytosol]. NAKtr, encoded by k141_32_35.
- ATP [cytosol] + H2O [cytosol] + Potassium [extracellular space] => ADP [cytosol] + H+ [cytosol] + Potassium [cytosol] + Phosphate [cytosol]. Potassium ABC transporter (EC 3.6.3.10, 3.6.3.12), encoded by k141_211_51 or k141_211_52 or (k141_211_51 and k141_211_52) or (k141_211_51 and k141_211_52 and k141_211_53).
- Potassium [cytosol] + Ammonium [extracellular space] => Potassium [extracellular space] + Ammonium [cytosol]. Ammonium transport out via K+ antiport, encoded by k141_32_61.
- H+ [extracellular space] + Potassium [extracellular space] + Zinc [cytosol] => H+ [cytosol] + Potassium [cytosol] + Zinc [extracellular space]. Zinc transport out via antiport, encoded by k141_61_54.
- ATP [cytosol] + H2O [cytosol] + Zinc [extracellular space] => ADP [cytosol] + H+ [cytosol] + Phosphate [cytosol] + Zinc [cytosol]. Zinc transport via ABC system (EC 3.6.3.5), encoded by k141_258_248 or k141_65_89 or k141_75_85 or (k141_258_248 and k141_258_249) or (k141_258_248 and k141_258_354) or (k141_258_248 and k141_65_91) or (k141_258_247 and k141_258_248 and k141_65_91) or (k141_177_62 and k141_75_56 and k141_75_57 and k141_75_58 and k141_75_59).
- ATP [cytosol] + Choline [extracellular space] + H2O [cytosol] => ADP [cytosol] + Choline [cytosol] + H+ [cytosol] + Phosphate [cytosol]. Choline transport via ABC system, encoded by k141_240_121 or (k141_240_119 and k141_240_121) or (k141_240_121 and k141_240_122) or (k141_240_119 and k141_240_121 and k141_254_319).
- ATP [cytosol] + Choline [cytosol] + H2O [cytosol] => ADP [cytosol] + Choline [extracellular space] + H+ [cytosol] + Phosphate [cytosol]. T00114b, encoded by k141_240_121.
- Co2+ [cytosol] <=> Co2+ [extracellular space]. Cobalt (Co+2) transport via diffusion (extracellular to cytoplasm), encoded by k141_130_81 or k141_94_33.
- ATP [cytosol] + Co2+ [extracellular space] + H2O [cytosol] => ADP [cytosol] + Co2+ [cytosol] + H+ [cytosol] + Phosphate [cytosol]. Cobalt transport via ABC system, encoded by k141_240_40 or k141_262_16 or (k141_159_290 and k141_254_52) or (k141_177_62 and k141_75_56 and k141_75_57 and k141_75_58 and k141_75_59).
- ATP [cytosol] + Copper [extracellular space] + H2O [cytosol] => ADP [cytosol] + Copper [cytosol] + H+ [cytosol] + Phosphate [cytosol]. Copper transport via ABC system (EC 3.6.3.4), encoded by k141_32_30.
- ATP [cytosol] + Copper [cytosol] + H2O [cytosol] => ADP [cytosol] + Copper [extracellular space] + H+ [cytosol] + Phosphate [cytosol]. Copper export via ATPase (EC 3.6.3.4), encoded by k141_32_30.
- L-Lactate [extracellular space] <=> L-Lactate [cytosol]. LACLt2, encoded by k141_209_58.
- H+ [extracellular space] + L-Lactate [cytosol] => H+ [cytosol] + L-Lactate [extracellular space]. L LACt3, encoded by k141_177_19.
- ATP [cytosol] + H2O [cytosol] + Magnesium [extracellular space] => ADP [cytosol] + H+ [cytosol] + Magnesium [cytosol] + Phosphate [cytosol]. Magnesium transport via ABC system (EC 3.6.3.2), encoded by k141_154_31.
- Magnesium [cytosol] <=> Magnesium [extracellular space]. Magnesium transport in/out via permease (no H+), encoded by k141_130_81 or k141_75_12 or k141_94_33.
- ATP [cytosol] + H2O [cytosol] + Manganese [extracellular space] => ADP [cytosol] + H+ [cytosol] + Manganese [cytosol] + Phosphate [cytosol]. Manganese transport via ABC system (EC 3.6.3.35), encoded by k141_215_53 or k141_258_248 or (k141_65_89 and k141_65_90) or (k141_258_248 and k141_65_88 and k141_65_90) or (k141_61_46 and k141_65_88 and k141_65_91).
- ATP [cytosol] + H2O [cytosol] + Manganese [cytosol] => ADP [cytosol] + H+ [cytosol] + Manganese [extracellular space] + Phosphate [cytosol]. T0034b (EC 3.6.3.35), encoded by k141_258_249.
- H+ [extracellular space] + Manganese [extracellular space] => H+ [cytosol] + Manganese [cytosol]. Manganese transport in via proton symport, encoded by k141_186_98.
- 2 H+ [extracellular space] + Manganese [cytosol] => 2 H+ [cytosol] + Manganese [extracellular space]. Mn2t, encoded by k141_186_98.
- ATP [cytosol] + H2O [cytosol] + Molybdate [extracellular space] => ADP [cytosol] + H+ [cytosol] + Molybdate [cytosol] + Phosphate [cytosol]. Molybdate transport via ABC system (EC 3.6.3.29), encoded by k141_61_41 or k141_61_42 or (k141_159_232 and k141_186_77) or (k141_159_232 and k141_61_42) or (k141_186_77 and k141_61_41) or (k141_258_99 and k141_61_42) or (k141_61_41 and k141_61_42) or (k141_61_42 and k141_61_43) or (k141_61_41 and k141_61_42 and k141_61_43).
- ATP [cytosol] + H2O [cytosol] + Molybdate [cytosol] => ADP [cytosol] + H+ [cytosol] + Molybdate [extracellular space] + Phosphate [cytosol]. T06232b (EC 3.6.3.29), encoded by k141_258_99 and k141_61_42.
- ATP [cytosol] + H2O [cytosol] + Nickel [extracellular space] => ADP [cytosol] + H+ [cytosol] + Nickel [cytosol] + Phosphate [cytosol]. Nickel transport via ABC system (EC 3.6.3.24), encoded by k141_159_362 or (k141_240_72 and k141_42_43 and k141_75_57) or (k141_262_30 and k141_75_56 and k141_75_57 and k141_75_59) or (k141_177_62 and k141_75_56 and k141_75_57 and k141_75_58 and k141_75_59).
- Nickel [cytosol] <=> Nickel [extracellular space]. Nickel transport in/out via permease(noH+), encoded by k141_94_33.
- H+ [extracellular space] + Nitrite [extracellular space] => H+ [cytosol] + Nitrite [cytosol]. Nitrite transport in via proton symport, reversible, encoded by k141_186_16 or k141_65_11 or k141_75_184.
- H+ [extracellular space] + Nitrite [cytosol] => H+ [cytosol] + Nitrite [extracellular space]. Nitrite transport out via proton antiport, encoded by k141_75_184.
- ATP [cytosol] + H2O [cytosol] + D-Ribose [extracellular space] => ADP [cytosol] + H+ [cytosol] + Phosphate [cytosol] + D-Ribose [cytosol]. D-ribose transport via ABC system (EC 3.6.3.17), encoded by k141_75_103 or (k141_167_85 and k141_240_102) or (k141_215_27 and k141_75_104) or (k141_158_43 and k141_167_85 and k141_209_21) or (k141_167_84 and k141_167_85 and k141_167_86) or (k141_215_27 and k141_75_102 and k141_75_104) or (k141_167_83 and k141_167_84 and k141_167_85 and k141_167_86).
- ATP [cytosol] + H2O [cytosol] + D-Ribose [cytosol] => ADP [cytosol] + H+ [cytosol] + Phosphate [cytosol] + D-Ribose [extracellular space]. D ribose transport out via ABC system, encoded by k141_167_83 and k141_167_84 and k141_167_85 and k141_167_86.

Subsystem: Transport